One subsystem of Recon3D_copy (cdanielmachado/fluxbound), a genome-scale metabolic model of Homo sapiens: 9 reactions and 100 genes (part 43 of 92).
The model file names no subsystems; reactions are grouped by the subsystem or pathway that their identifiers have in BiGG, VMH, KEGG or MetaCyc, so a group may be only a fragment of its pathway.

(continued) ATP5PF and ATP5PO and ATP5MF) or (ATP5PD and ATP5MG and ATP5MGL and DMAC2L and NSF and ATP5F1A and ATP5F1B and ATP5F1C and ATP5F1D and ATP5F1E and ATP5PB and ATP5MC1 and ATP5ME and ATP5PF and ATP5PO and ATP5MF) or (ATP5PD and ATP5MG and ATP5MGL and DMAC2L and NSF and ATP5F1A and ATP5F1B and ATP5F1C and ATP5F1D and ATP5F1E and ATP5PB and ATP5MC1 and ATP5ME and ATP5PF and ATP5PO and ATP5MF) or (ATP5PD and ATP5MG and ATP5MGL and DMAC2L and NSF and ATP5F1A and ATP5F1B and ATP5F1C and ATP5F1D and ATP5F1E and ATP5PB and ATP5MC1 and ATP5ME and ATP5PF and ATP5PO and ATP5MF) or (ATP5PD and ATP5MG and ATP5MGL and DMAC2L and NSF and ATP5F1A and ATP5F1B and ATP5F1C and ATP5F1D and ATP5F1E and ATP5PB and ATP5MC2 and ATP5ME and ATP5PF and ATP5PO and ATP5MF) or (ATP5PD and ATP5MG and ATP5MGL and DMAC2L and NSF and ATP5F1A and ATP5F1B and ATP5F1C and ATP5F1D and ATP5F1E and ATP5PB and ATP5MC2 and ATP5ME and ATP5PF and ATP5PO and ATP5MF) or (ATP5PD and ATP5MG and ATP5MGL and DMAC2L and NSF and ATP5F1A and ATP5F1B and ATP5F1C and ATP5F1D and ATP5F1E and ATP5PB and ATP5MC2 and ATP5ME and ATP5PF and ATP5PO and ATP5MF) or (ATP5PD and ATP5MG and ATP5MGL and DMAC2L and NSF and ATP5F1A and ATP5F1B and ATP5F1C and ATP5F1D and ATP5F1E and ATP5PB and ATP5MC2 and ATP5ME and ATP5PF and ATP5PO and ATP5MF) or (ATP5PD and ATP5MG and ATP5MGL and DMAC2L and NSF and ATP5F1A and ATP5F1B and ATP5F1C and ATP5F1D and ATP5F1E and ATP5PB and ATP5MC2 and ATP5ME and ATP5PF and ATP5PO and ATP5MF) or (ATP5PD and ATP5MG and ATP5MGL and DMAC2L and NSF and ATP5F1A and ATP5F1B and ATP5F1C and ATP5F1D and ATP5F1E and ATP5PB and ATP5MC2 and ATP5ME and ATP5PF and ATP5PO and ATP5MF) or (ATP5PD and ATP5MG and ATP5MGL and DMAC2L and NSF and ATP5F1A and ATP5F1B and ATP5F1C and ATP5F1D and ATP5F1E and ATP5PB and ATP5MC2 and ATP5ME and ATP5PF and ATP5PO and ATP5MF) or (ATP5PD and ATP5MG and ATP5MGL and DMAC2L and NSF and ATP5F1A and ATP5F1B and ATP5F1C and ATP5F1D and ATP5F1E and ATP5PB and ATP5MC2 and ATP5ME and ATP5PF and ATP5PO and ATP5MF) or (ATP5PD and ATP5MG and ATP5MGL and DMAC2L and NSF and ATP5F1A and ATP5F1B and ATP5F1C and ATP5F1D and ATP5F1E and ATP5PB and ATP5MC2 and ATP5ME and ATP5PF and ATP5PO and ATP5MF) or (ATP5PD and ATP5MG and ATP5MGL and DMAC2L and NSF and ATP5F1A and ATP5F1B and ATP5F1C and ATP5F1D and ATP5F1E and ATP5PB and ATP5MC2 and ATP5ME and ATP5PF and ATP5PO and ATP5MF) or (ATP5PD and ATP5MG and ATP5MGL and DMAC2L and NSF and ATP5F1A and ATP5F1B and ATP5F1C and ATP5F1D and ATP5F1E and ATP5PB and ATP5MC2 and ATP5ME and ATP5PF and ATP5PO and ATP5MF) or (ATP5PD and ATP5MG and ATP5MGL and DMAC2L and NSF and ATP5F1A and ATP5F1B and ATP5F1C and ATP5F1D and ATP5F1E and ATP5PB and ATP5MC2 and ATP5ME and ATP5PF and ATP5PO and ATP5MF) or (ATP5PD and ATP5MG and ATP5MGL and DMAC2L and NSF and ATP5F1A and ATP5F1B and ATP5F1C and ATP5F1D and ATP5F1E and ATP5PB and ATP5MC2 and ATP5ME and ATP5PF and ATP5PO and ATP5MF) or (ATP5PD and ATP5MG and ATP5MGL and DMAC2L and NSF and ATP5F1A and ATP5F1B and ATP5F1C and ATP5F1D and ATP5F1E and ATP5PB and ATP5MC2 and ATP5ME and ATP5PF and ATP5PO and ATP5MF) or (ATP5PD and ATP5MG and ATP5MGL and DMAC2L and NSF and ATP5F1A and ATP5F1B and ATP5F1C and ATP5F1D and ATP5F1E and ATP5PB and ATP5MC2 and ATP5ME and ATP5PF and ATP5PO and ATP5MF) or (ATP5PD and ATP5MG and ATP5MGL and DMAC2L and NSF and ATP5F1A and ATP5F1B and ATP5F1C and ATP5F1D and ATP5F1E and ATP5PB and ATP5MC2 and ATP5ME and ATP5PF and ATP5PO and ATP5MF) or (ATP5PD and ATP5MG and ATP5MGL and DMAC2L and NSF and ATP5F1A and ATP5F1B and ATP5F1C and ATP5F1D and ATP5F1E and ATP5PB and ATP5MC2 and ATP5ME and ATP5PF and ATP5PO and ATP5MF) or (ATP5PD and ATP5MG and ATP5MGL and DMAC2L and NSF and ATP5F1A and ATP5F1B and ATP5F1C and ATP5F1D and ATP5F1E and ATP5PB and ATP5MC2 and ATP5ME and ATP5PF and ATP5PO and ATP5MF) or (ATP5PD and ATP5MG and ATP5MGL and DMAC2L and NSF and ATP5F1A and ATP5F1B and ATP5F1C and ATP5F1D and ATP5F1E and ATP5PB and ATP5MC2 and ATP5ME and ATP5PF and ATP5PO and ATP5MF) or (ATP5PD and ATP5MG and ATP5MGL and DMAC2L and NSF and ATP5F1A and ATP5F1B and ATP5F1C and ATP5F1D and ATP5F1E and ATP5PB and ATP5MC2 and ATP5ME and ATP5PF and ATP5PO and ATP5MF) or (ATP5PD and ATP5MG and ATP5MGL and DMAC2L and NSF and ATP5F1A and ATP5F1B and ATP5F1C and ATP5F1D and ATP5F1E and ATP5PB and ATP5MC2 and ATP5ME and ATP5PF and ATP5PO and ATP5MF) or (ATP5PD and ATP5MG and ATP5MGL and DMAC2L and NSF and ATP5F1A and ATP5F1B and ATP5F1C and ATP5F1D and ATP5F1E and ATP5PB and ATP5MC2 and ATP5ME and ATP5PF and ATP5PO and ATP5MF) or (ATP5PD and ATP5MG and ATP5MGL and DMAC2L and NSF and ATP5F1A and ATP5F1B and ATP5F1C and ATP5F1D and ATP5F1E and ATP5PB and ATP5MC2 and ATP5ME and ATP5PF and ATP5PO and ATP5MF) or (ATP5PD and ATP5MG and ATP5MGL and DMAC2L and NSF and ATP5F1A and ATP5F1B and ATP5F1C and ATP5F1D and ATP5F1E and ATP5PB and ATP5MC2 and ATP5ME and ATP5PF and ATP5PO and ATP5MF) or (ATP5PD and ATP5MG and ATP5MGL and DMAC2L and NSF and ATP5F1A and ATP5F1B and ATP5F1C and ATP5F1D and ATP5F1E and ATP5PB and ATP5MC2 and ATP5ME and ATP5PF and ATP5PO and ATP5MF) or (ATP5PD and ATP5MG and ATP5MGL and DMAC2L and NSF and ATP5F1A and ATP5F1B and ATP5F1C and ATP5F1D and ATP5F1E and ATP5PB and ATP5MC2 and ATP5ME and ATP5PF and ATP5PO and ATP5MF) or (ATP5PD and ATP5MG and ATP5MGL and DMAC2L and NSF and ATP5F1A and ATP5F1B and ATP5F1C and ATP5F1D and ATP5F1E and ATP5PB and ATP5MC2 and ATP5ME and ATP5PF and ATP5PO and ATP5MF) or (ATP5PD and ATP5MG and ATP5MGL and DMAC2L and NSF and ATP5F1A and ATP5F1B and ATP5F1C and ATP5F1D and ATP5F1E and ATP5PB and ATP5MC2 and ATP5ME and ATP5PF and ATP5PO and ATP5MF) or (ATP5PD and ATP5MG and ATP5MGL and DMAC2L and NSF and ATP5F1A and ATP5F1B and ATP5F1C and ATP5F1D and ATP5F1E and ATP5PB and ATP5MC2 and ATP5ME and ATP5PF and ATP5PO and ATP5MF) or (ATP5PD and ATP5MG and ATP5MGL and DMAC2L and NSF and ATP5F1A and ATP5F1B and ATP5F1C and ATP5F1D and ATP5F1E and ATP5PB and ATP5MC2 and ATP5ME and ATP5PF and ATP5PO and ATP5MF) or (ATP5PD and ATP5MG and ATP5MGL and DMAC2L and NSF and ATP5F1A and ATP5F1B and ATP5F1C and ATP5F1D and ATP5F1E and ATP5PB and ATP5MC3 and ATP5ME and ATP5PF and ATP5PO and ATP5MF) or (ATP5PD and ATP5MG and ATP5MGL and DMAC2L and NSF and ATP5F1A and ATP5F1B and ATP5F1C and ATP5F1D and ATP5F1E and ATP5PB and ATP5MC3 and ATP5ME and ATP5PF and ATP5PO and ATP5MF) or (ATP5PD and ATP5MG and ATP5MGL and DMAC2L and NSF and ATP5F1A and ATP5F1B and ATP5F1C and ATP5F1D and ATP5F1E and ATP5PB and ATP5MC3 and ATP5ME and ATP5PF and ATP5PO and ATP5MF) or (ATP5PD and ATP5MG and ATP5MGL and DMAC2L and NSF and ATP5F1A and ATP5F1B and ATP5F1C and ATP5F1D and ATP5F1E and ATP5PB and ATP5MC3 and ATP5ME and ATP5PF and ATP5PO and ATP5MF) or (ATP5PD and ATP5MG and ATP5MGL and DMAC2L and NSF and ATP5F1A and ATP5F1B and ATP5F1C and ATP5F1D and ATP5F1E and ATP5PB and ATP5MC3 and ATP5ME and ATP5PF and ATP5PO and ATP5MF) or (ATP5PD and ATP5MG and ATP5MGL and DMAC2L and NSF and ATP5F1A and ATP5F1B and ATP5F1C and ATP5F1D and ATP5F1E and ATP5PB and ATP5MC3 and ATP5ME and ATP5PF and ATP5PO and ATP5MF) or (ATP5PD and ATP5MG and ATP5MGL and DMAC2L and NSF and ATP5F1A and ATP5F1B and ATP5F1C and ATP5F1D and ATP5F1E and ATP5PB and ATP5MC3 and ATP5ME and ATP5PF and ATP5PO and ATP5MF) or (ATP5PD and ATP5MG and ATP5MGL and DMAC2L and NSF and ATP5F1A and ATP5F1B and ATP5F1C and ATP5F1D and ATP5F1E and ATP5PB and ATP5MC3 and ATP5ME and ATP5PF and ATP5PO and ATP5MF) or (ATP5PD and ATP5MG and ATP5MGL and DMAC2L and NSF and ATP5F1A and ATP5F1B and ATP5F1C and ATP5F1D and ATP5F1E and ATP5PB and ATP5MC3 and ATP5ME and ATP5PF and ATP5PO and ATP5MF) or (ATP5PD and ATP5MG and ATP5MGL and DMAC2L and NSF and ATP5F1A and ATP5F1B and ATP5F1C and ATP5F1D and ATP5F1E and ATP5PB and ATP5MC3 and ATP5ME and ATP5PF and ATP5PO and ATP5MF) or (ATP5PD and ATP5MG and ATP5MGL and DMAC2L and NSF and ATP5F1A and ATP5F1B and ATP5F1C and ATP5F1D and ATP5F1E and ATP5PB and ATP5MC3 and ATP5ME and ATP5PF and ATP5PO and ATP5MF) or (ATP5PD and ATP5MG and ATP5MGL and DMAC2L and NSF and ATP5F1A and ATP5F1B and ATP5F1C and ATP5F1D and ATP5F1E and ATP5PB and ATP5MC3 and ATP5ME and ATP5PF and ATP5PO and ATP5MF) or (ATP5PD and ATP5MG and ATP5MGL and DMAC2L and NSF and ATP5F1A and ATP5F1B and ATP5F1C and ATP5F1D and ATP5F1E and ATP5PB and ATP5MC3 and ATP5ME and ATP5PF and ATP5PO and ATP5MF) or (ATP5PD and ATP5MG and ATP5MGL and DMAC2L and NSF and ATP5F1A and ATP5F1B and ATP5F1C and ATP5F1D and ATP5F1E and ATP5PB and ATP5MC3 and ATP5ME and ATP5PF and ATP5PO and ATP5MF) or (ATP5PD and ATP5MG and ATP5MGL and DMAC2L and NSF and ATP5F1A and ATP5F1B and ATP5F1C and ATP5F1D and ATP5F1E and ATP5PB and ATP5MC3 and ATP5ME and ATP5PF and ATP5PO and ATP5MF) or (ATP5PD and ATP5MG and ATP5MGL and DMAC2L and NSF and ATP5F1A and ATP5F1B and ATP5F1C and ATP5F1D and ATP5F1E and ATP5PB and ATP5MC3 and ATP5ME and ATP5PF and ATP5PO and ATP5MF) or (ATP5PD and ATP5MG and ATP5MGL and DMAC2L and NSF and ATP5F1A and ATP5F1B and ATP5F1C and ATP5F1D and ATP5F1E and ATP5PB and ATP5MC3 and ATP5ME and ATP5PF and ATP5PO and ATP5MF) or (ATP5PD and ATP5MG and ATP5MGL and DMAC2L and NSF and ATP5F1A and ATP5F1B and ATP5F1C and ATP5F1D and ATP5F1E and ATP5PB and ATP5MC3 and ATP5ME and ATP5PF and ATP5PO and ATP5MF) or (ATP5PD and ATP5MG and ATP5MGL and DMAC2L and NSF and ATP5F1A and ATP5F1B and ATP5F1C and ATP5F1D and ATP5F1E and ATP5PB and ATP5MC3 and ATP5ME and ATP5PF and ATP5PO and ATP5MF) or (ATP5PD and ATP5MG and ATP5MGL and DMAC2L and NSF and ATP5F1A and ATP5F1B and ATP5F1C and ATP5F1D and ATP5F1E and ATP5PB and ATP5MC3 and ATP5ME and ATP5PF and ATP5PO and ATP5MF) or (ATP5PD and ATP5MG and ATP5MGL and DMAC2L and NSF and ATP5F1A and ATP5F1B and ATP5F1C and ATP5F1D and ATP5F1E and ATP5PB and ATP5MC3 and ATP5ME and ATP5PF and ATP5PO and ATP5MF) or (ATP5PD and ATP5MG and ATP5MGL and DMAC2L and NSF and ATP5F1A and ATP5F1B and ATP5F1C and ATP5F1D and ATP5F1E and ATP5PB and ATP5MC3 and ATP5ME and ATP5PF and ATP5PO and ATP5MF) or (ATP5PD and ATP5MG and ATP5MGL and DMAC2L and NSF and ATP5F1A and ATP5F1B and ATP5F1C and ATP5F1D and ATP5F1E and ATP5PB and ATP5MC3 and ATP5ME and ATP5PF and ATP5PO and ATP5MF) or (ATP5PD and ATP5MG and ATP5MGL and DMAC2L and NSF and ATP5F1A and ATP5F1B and ATP5F1C and ATP5F1D and ATP5F1E and ATP5PB and ATP5MC3 and ATP5ME and ATP5PF and ATP5PO and ATP5MF) or (ATP5PD and ATP5MG and ATP5MGL and DMAC2L and NSF and ATP5F1A and ATP5F1B and ATP5F1C and ATP5F1D and ATP5F1E and ATP5PB and ATP5MC3 and ATP5ME and ATP5PF and ATP5PO and ATP5MF) or (ATP5PD and ATP5MG and ATP5MGL and DMAC2L and NSF and ATP5F1A and ATP5F1B and ATP5F1C and ATP5F1D and ATP5F1E and ATP5PB and ATP5MC3 and ATP5ME and ATP5PF and ATP5PO and ATP5MF) or (ATP5PD and ATP5MG and ATP5MGL and DMAC2L and NSF and ATP5F1A and ATP5F1B and ATP5F1C and ATP5F1D and ATP5F1E and ATP5PB and ATP5MC3 and ATP5ME and ATP5PF and ATP5PO and ATP5MF) or (ATP5PD and ATP5MG and ATP5MGL and DMAC2L and NSF and ATP5F1A and ATP5F1B and ATP5F1C and ATP5F1D and ATP5F1E and ATP5PB and ATP5MC3 and ATP5ME and ATP5PF and ATP5PO and ATP5MF) or (ATP5PD and ATP5MG and ATP5MGL and DMAC2L and NSF and ATP5F1A and ATP5F1B and ATP5F1C and ATP5F1D and ATP5F1E and ATP5PB and ATP5MC3 and ATP5ME and ATP5PF and ATP5PO and ATP5MF) or (ATP5PD and ATP5MG and ATP5MGL and DMAC2L and NSF and ATP5F1A and ATP5F1B and ATP5F1C and ATP5F1D and ATP5F1E and ATP5PB and ATP5MC3 and ATP5ME and ATP5PF and ATP5PO and ATP5MF) or (ATP5PD and ATP5MG and ATP5MGL and DMAC2L and NSF and ATP5F1A and ATP5F1B and ATP5F1C and ATP5F1D and ATP5F1E and ATP5PB and ATP5MC3 and ATP5ME and ATP5PF and ATP5PO and ATP5MF) or (ATP5PD and ATP5MG and ATP5MGL and DMAC2L and NSF and ATP5F1A and ATP5F1B and ATP5F1C and ATP5F1D and ATP5F1E and ATP5PB and ATP5MC3 and ATP5ME and ATP5PF and ATP5PO and ATP5MF) or (ATP5PD and ATP5MG and ATP5MGL and DMAC2L and NSF and ATP5F1A and ATP5F1B and ATP5F1C and ATP5F1D and ATP5F1E and ATP5PB and ATP5MC3 and ATP5ME and ATP5PF and ATP5PO and ATP5MF) or (ATP5PD and ATP5MG and ATP5MGL and DMAC2L and NSF and ATP5F1A and ATP5F1B and ATP5F1C and ATP5F1D and ATP5F1E and ATP5PB and ATP5MC3 and ATP5ME and ATP5PF and ATP5PO and ATP5MF) or (ATP5PD and ATP5MG and ATP5MGL and DMAC2L and NSF and ATP5F1A and ATP5F1B and ATP5F1C and ATP5F1D and ATP5F1E and ATP5PB and ATP5MC3 and ATP5ME and ATP5PF and ATP5PO and ATP5MF) or (ATP5PD and ATP5MG and ATP5MGL and DMAC2L and NSF and ATP5F1A and ATP5F1B and ATP5F1C and ATP5F1D and ATP5F1E and ATP5PB and ATP5MC3 and ATP5ME and ATP5PF and ATP5PO and ATP5MF) or (ATP5PD and ATP5MG and ATP5MGL and DMAC2L and NSF and ATP5F1A and ATP5F1B and ATP5F1C and ATP5F1D and ATP5F1E and ATP5PB and ATP5MC3 and ATP5ME and ATP5PF and ATP5PO and ATP5MF) or (ATP5PD and ATP5MG and ATP5MGL and DMAC2L and NSF and ATP5F1A and ATP5F1B and ATP5F1C and ATP5F1D and ATP5F1E and ATP5PB and ATP5MC3 and ATP5ME and ATP5PF and ATP5PO and ATP5MF) or (ATP5PD and ATP5MG and ATP5MGL and DMAC2L and NSF and ATP5F1A and ATP5F1B and ATP5F1C and ATP5F1D and ATP5F1E and ATP5PB and ATP5MC3 and ATP5ME and ATP5PF and ATP5PO and ATP5MF) or (ATP5PD and ATP5MG and ATP5MGL and DMAC2L and NSF and ATP5F1A and ATP5F1B and ATP5F1C and ATP5F1D and ATP5F1E and ATP5PB and ATP5MC3 and ATP5ME and ATP5PF and ATP5PO and ATP5MF) or (ATP5PD and ATP5MG and ATP5MGL and DMAC2L and NSF and ATP5F1A and ATP5F1B and ATP5F1C and ATP5F1D and ATP5F1E and ATP5PB and ATP5MC3 and ATP5ME and ATP5PF and ATP5PO and ATP5MF) or (ATP5PD and ATP5MG and ATP5MGL and DMAC2L and NSF and ATP5F1A and ATP5F1B and ATP5F1C and ATP5F1D and ATP5F1E and ATP5PB and ATP5MC3 and ATP5ME and ATP5PF and ATP5PO and ATP5MF) or (ATP5PD and ATP5MG and ATP5MGL and DMAC2L and NSF and ATP5F1A and ATP5F1B and ATP5F1C and ATP5F1D and ATP5F1E and ATP5PB and ATP5MC3 and ATP5ME and ATP5PF and ATP5PO and ATP5MF) or (ATP5PD and ATP5MG and ATP5MGL and DMAC2L and NSF and ATP5F1A and ATP5F1B and ATP5F1C and ATP5F1D and ATP5F1E and ATP5PB and ATP5MC3 and ATP5ME and ATP5PF and ATP5PO and ATP5MF) or (ATP5PD and ATP5MG and ATP5MGL and DMAC2L and NSF and ATP5F1A and ATP5F1B and ATP5F1C and ATP5F1D and ATP5F1E and ATP5PB and ATP5MC3 and ATP5ME and ATP5PF and ATP5PO and ATP5MF) or (ATP5PD and ATP5MG and ATP5MGL and DMAC2L and NSF and ATP5F1A and ATP5F1B and ATP5F1C and ATP5F1D and ATP5F1E and ATP5PB and ATP5MC1 and ATP5ME and ATP5PF and ATP5PO and ATP5MF) or (ATP5PD and ATP5MG and ATP5MGL and DMAC2L and NSF and ATP5F1A and ATP5F1B and ATP5F1C and ATP5F1D and ATP5F1E and ATP5PB and ATP5MC1 and ATP5ME and ATP5PF and ATP5PO and ATP5MF) or (ATP5PD and ATP5MG and ATP5MGL and DMAC2L and NSF and ATP5F1A and ATP5F1B and ATP5F1C and ATP5F1D and ATP5F1E and ATP5PB and ATP5MC1 and ATP5ME and ATP5PF and ATP5PO and ATP5MF) or (ATP5PD and ATP5MG and ATP5MGL and DMAC2L and NSF and ATP5F1A and ATP5F1B and ATP5F1C and ATP5F1D and ATP5F1E and ATP5PB and ATP5MC1 and ATP5ME and ATP5PF and ATP5PO and ATP5MF) or (ATP5PD and ATP5MG and ATP5MGL and DMAC2L and NSF and ATP5F1A and ATP5F1B and ATP5F1C and ATP5F1D and ATP5F1E and ATP5PB and ATP5MC1 and ATP5ME and ATP5PF and ATP5PO and ATP5MF) or (ATP5PD and ATP5MG and ATP5MGL and DMAC2L and NSF and ATP5F1A and ATP5F1B and ATP5F1C and ATP5F1D and ATP5F1E and ATP5PB and ATP5MC1 and ATP5ME and ATP5PF and ATP5PO and ATP5MF) or (ATP5PD and ATP5MG and ATP5MGL and DMAC2L and NSF and ATP5F1A and ATP5F1B and ATP5F1C and ATP5F1D and ATP5F1E and ATP5PB and ATP5MC1 and ATP5ME and ATP5PF and ATP5PO and ATP5MF) or (ATP5PD and ATP5MG and ATP5MGL and DMAC2L and NSF and ATP5F1A and ATP5F1B and ATP5F1C and ATP5F1D and ATP5F1E and ATP5PB and ATP5MC1 and ATP5ME and ATP5PF and ATP5PO and ATP5MF) or (ATP5PD and ATP5MG and ATP5MGL and DMAC2L and NSF and ATP5F1A and ATP5F1B and ATP5F1C and ATP5F1D and ATP5F1E and ATP5PB and ATP5MC1 and ATP5ME and ATP5PF and ATP5PO and ATP5MF) or (ATP5PD and ATP5MG and ATP5MGL and DMAC2L and NSF and ATP5F1A and ATP5F1B and ATP5F1C and ATP5F1D and ATP5F1E and ATP5PB and ATP5MC1 and ATP5ME and ATP5PF and ATP5PO and ATP5MF) or (ATP5PD and ATP5MG and ATP5MGL and DMAC2L and NSF and ATP5F1A and ATP5F1B and ATP5F1C and ATP5F1D and ATP5F1E and ATP5PB and ATP5MC1 and ATP5ME and ATP5PF and ATP5PO and ATP5MF) or (ATP5PD and ATP5MG and ATP5MGL and DMAC2L and NSF and ATP5F1A and ATP5F1B and ATP5F1C and ATP5F1D and ATP5F1E and ATP5PB and ATP5MC1 and ATP5ME and ATP5PF and ATP5PO and ATP5MF) or (ATP5PD and ATP5MG and ATP5MGL and DMAC2L and NSF and ATP5F1A and ATP5F1B and ATP5F1C and ATP5F1D and ATP5F1E and ATP5PB and ATP5MC1 and ATP5ME and ATP5PF and ATP5PO and ATP5MF) or (ATP5PD and ATP5MG and ATP5MGL and DMAC2L and NSF and ATP5F1A and ATP5F1B and ATP5F1C and ATP5F1D and ATP5F1E and ATP5PB and ATP5MC1 and ATP5ME and ATP5PF and ATP5PO and ATP5MF) or (ATP5PD and ATP5MG and ATP5MGL and DMAC2L and NSF and ATP5F1A and ATP5F1B and ATP5F1C and ATP5F1D and ATP5F1E and ATP5PB and ATP5MC1 and ATP5ME and ATP5PF and ATP5PO and ATP5MF) or (ATP5PD and ATP5MG and ATP5MGL and DMAC2L and NSF and ATP5F1A and ATP5F1B and ATP5F1C and ATP5F1D and ATP5F1E and ATP5PB and ATP5MC1 and ATP5ME and ATP5PF and ATP5PO and ATP5MF) or (ATP5PD and ATP5MG and ATP5MGL and DMAC2L and NSF and ATP5F1A and ATP5F1B and ATP5F1C and ATP5F1D and ATP5F1E and ATP5PB and ATP5MC1 and ATP5ME and ATP5PF and ATP5PO and ATP5MF) or (ATP5PD and ATP5MG and ATP5MGL and DMAC2L and NSF and ATP5F1A and ATP5F1B and ATP5F1C and ATP5F1D and ATP5F1E and ATP5PB and ATP5MC1 and ATP5ME and ATP5PF and ATP5PO and ATP5MF) or (ATP5PD and ATP5MG and ATP5MGL and DMAC2L and NSF and ATP5F1A and ATP5F1B and ATP5F1C and ATP5F1D and ATP5F1E and ATP5PB and ATP5MC1 and ATP5ME and ATP5PF and ATP5PO and ATP5MF) or (ATP5PD and ATP5MG and ATP5MGL and DMAC2L and NSF and ATP5F1A and ATP5F1B and ATP5F1C and ATP5F1D and ATP5F1E and ATP5PB and ATP5MC1 and ATP5ME and ATP5PF and ATP5PO and ATP5MF) or (ATP5PD and ATP5MG and ATP5MGL and DMAC2L and NSF and ATP5F1A and ATP5F1B and ATP5F1C and ATP5F1D and ATP5F1E and ATP5PB and ATP5MC1 and ATP5ME and ATP5PF and ATP5PO and ATP5MF) or (ATP5PD and ATP5MG and ATP5MGL and DMAC2L and NSF and ATP5F1A and ATP5F1B and ATP5F1C and ATP5F1D and ATP5F1E and ATP5PB and ATP5MC1 and ATP5ME and ATP5PF and ATP5PO and ATP5MF) or (ATP5PD and ATP5MG and ATP5MGL and DMAC2L and NSF and ATP5F1A and ATP5F1B and ATP5F1C and ATP5F1D and ATP5F1E and ATP5PB and ATP5MC1 and ATP5ME and ATP5PF and ATP5PO and ATP5MF) or (ATP5PD and ATP5MG and ATP5MGL and DMAC2L and NSF and ATP5F1A and ATP5F1B and ATP5F1C and ATP5F1D and ATP5F1E and ATP5PB and ATP5MC1 and ATP5ME and ATP5PF and ATP5PO and ATP5MF) or (ATP5PD and ATP5MG and ATP5MGL and DMAC2L and NSF and ATP5F1A and ATP5F1B and ATP5F1C and ATP5F1D and ATP5F1E and ATP5PB and ATP5MC1 and ATP5ME and ATP5PF and ATP5PO and ATP5MF) or (ATP5PD and ATP5MG and ATP5MGL and DMAC2L and NSF and ATP5F1A and ATP5F1B and ATP5F1C and ATP5F1D and ATP5F1E and ATP5PB and ATP5MC1 and ATP5ME and ATP5PF and ATP5PO and ATP5MF) or (ATP5PD and ATP5MG and ATP5MGL and DMAC2L and NSF and ATP5F1A and ATP5F1B and ATP5F1C and ATP5F1D and ATP5F1E and ATP5PB and ATP5MC1 and ATP5ME and ATP5PF and ATP5PO and ATP5MF) or (ATP5PD and ATP5MG and ATP5MGL and DMAC2L and NSF and ATP5F1A and ATP5F1B and ATP5F1C and ATP5F1D and ATP5F1E and ATP5PB and ATP5MC1 and ATP5ME and ATP5PF and ATP5PO and ATP5MF) or (ATP5PD and ATP5MG and ATP5MGL and DMAC2L and NSF and ATP5F1A and ATP5F1B and ATP5F1C and ATP5F1D and ATP5F1E and ATP5PB and ATP5MC1 and ATP5ME and ATP5PF and ATP5PO and ATP5MF) or (ATP5PD and ATP5MG and ATP5MGL and DMAC2L and NSF and ATP5F1A and ATP5F1B and ATP5F1C and ATP5F1D and ATP5F1E and ATP5PB and ATP5MC1 and ATP5ME and ATP5PF and ATP5PO and ATP5MF) or (ATP5PD and ATP5MG and ATP5MGL and DMAC2L and NSF and ATP5F1A and ATP5F1B and ATP5F1C and ATP5F1D and ATP5F1E and ATP5PB and ATP5MC2 and ATP5ME and ATP5PF and ATP5PO and ATP5MF) or (ATP5PD and ATP5MG and ATP5MGL and DMAC2L and NSF and ATP5F1A and ATP5F1B and ATP5F1C and ATP5F1D and ATP5F1E and ATP5PB and ATP5MC2 and ATP5ME and ATP5PF and ATP5PO and ATP5MF) or (ATP5PD and ATP5MG and ATP5MGL and DMAC2L and NSF and ATP5F1A and ATP5F1B and ATP5F1C and ATP5F1D and ATP5F1E and ATP5PB and ATP5MC2 and ATP5ME and ATP5PF and ATP5PO and ATP5MF) or (ATP5PD and ATP5MG and ATP5MGL and DMAC2L and NSF and ATP5F1A and ATP5F1B and ATP5F1C and ATP5F1D and ATP5F1E and ATP5PB and ATP5MC2 and ATP5ME and ATP5PF and ATP5PO and ATP5MF) or (ATP5PD and ATP5MG and ATP5MGL and DMAC2L and NSF and ATP5F1A and ATP5F1B and ATP5F1C and ATP5F1D and ATP5F1E and ATP5PB and ATP5MC2 and ATP5ME and ATP5PF and ATP5PO and ATP5MF) or (ATP5PD and ATP5MG and ATP5MGL and DMAC2L and NSF and ATP5F1A and ATP5F1B and ATP5F1C and ATP5F1D and ATP5F1E and ATP5PB and ATP5MC2 and ATP5ME and ATP5PF and ATP5PO and ATP5MF) or (ATP5PD and ATP5MG and ATP5MGL and DMAC2L and NSF and ATP5F1A and ATP5F1B and ATP5F1C and ATP5F1D and ATP5F1E and ATP5PB and ATP5MC2 and ATP5ME and ATP5PF and ATP5PO and ATP5MF) or (ATP5PD and ATP5MG and ATP5MGL and DMAC2L and NSF and ATP5F1A and ATP5F1B and ATP5F1C and ATP5F1D and ATP5F1E and ATP5PB and ATP5MC2 and ATP5ME and ATP5PF and ATP5PO and ATP5MF) or (ATP5PD and ATP5MG and ATP5MGL and DMAC2L and NSF and ATP5F1A and ATP5F1B and ATP5F1C and ATP5F1D and ATP5F1E and ATP5PB and ATP5MC2 and ATP5ME and ATP5PF and ATP5PO and ATP5MF) or (ATP5PD and ATP5MG and ATP5MGL and DMAC2L and NSF and ATP5F1A and ATP5F1B and ATP5F1C and ATP5F1D and ATP5F1E and ATP5PB and ATP5MC2 and ATP5ME and ATP5PF and ATP5PO and ATP5MF) or (ATP5PD and ATP5MG and ATP5MGL and DMAC2L and NSF and ATP5F1A and ATP5F1B and ATP5F1C and ATP5F1D and ATP5F1E and ATP5PB and ATP5MC2 and ATP5ME and ATP5PF and ATP5PO and ATP5MF) or (ATP5PD and ATP5MG and ATP5MGL and DMAC2L and NSF and ATP5F1A and ATP5F1B and ATP5F1C and ATP5F1D and ATP5F1E and ATP5PB and ATP5MC2 and ATP5ME and ATP5PF and ATP5PO and ATP5MF) or (ATP5PD and ATP5MG and ATP5MGL and DMAC2L and NSF and ATP5F1A and ATP5F1B and ATP5F1C and ATP5F1D and ATP5F1E and ATP5PB and ATP5MC2 and ATP5ME and ATP5PF and ATP5PO and ATP5MF) or (ATP5PD and ATP5MG and ATP5MGL and DMAC2L and NSF and ATP5F1A and ATP5F1B and ATP5F1C and ATP5F1D and ATP5F1E and ATP5PB and ATP5MC2 and ATP5ME and ATP5PF and ATP5PO and ATP5MF) or (ATP5PD and ATP5MG and ATP5MGL and DMAC2L and NSF and ATP5F1A and ATP5F1B and ATP5F1C and ATP5F1D and ATP5F1E and ATP5PB and ATP5MC2 and ATP5ME and ATP5PF and ATP5PO and ATP5MF) or (ATP5PD and ATP5MG and ATP5MGL and DMAC2L and NSF and ATP5F1A and ATP5F1B and ATP5F1C and ATP5F1D and ATP5F1E and ATP5PB and ATP5MC2 and ATP5ME and ATP5PF and ATP5PO and ATP5MF) or (ATP5PD and ATP5MG and ATP5MGL and DMAC2L and NSF and ATP5F1A and ATP5F1B and ATP5F1C and ATP5F1D and ATP5F1E and ATP5PB and ATP5MC2 and ATP5ME and ATP5PF and ATP5PO and ATP5MF) or (ATP5PD and ATP5MG and ATP5MGL and DMAC2L and NSF and ATP5F1A and ATP5F1B and ATP5F1C and ATP5F1D and ATP5F1E and ATP5PB and ATP5MC2 and ATP5ME and ATP5PF and ATP5PO and ATP5MF) or (ATP5PD and ATP5MG and ATP5MGL and DMAC2L and NSF and ATP5F1A and ATP5F1B and ATP5F1C and ATP5F1D and ATP5F1E and ATP5PB and ATP5MC2 and ATP5ME and ATP5PF and ATP5PO and ATP5MF) or (ATP5PD and ATP5MG and ATP5MGL and DMAC2L and NSF and ATP5F1A and ATP5F1B and ATP5F1C and ATP5F1D and ATP5F1E and ATP5PB and ATP5MC2 and ATP5ME and ATP5PF and ATP5PO and ATP5MF) or (ATP5PD and ATP5MG and ATP5MGL and DMAC2L and NSF and ATP5F1A and ATP5F1B and ATP5F1C and ATP5F1D and ATP5F1E and ATP5PB and ATP5MC2 and ATP5ME and ATP5PF and ATP5PO and ATP5MF) or (ATP5PD and ATP5MG and ATP5MGL and DMAC2L and NSF and ATP5F1A and ATP5F1B and ATP5F1C and ATP5F1D and ATP5F1E and ATP5PB and ATP5MC2 and ATP5ME and ATP5PF and ATP5PO and ATP5MF) or (ATP5PD and ATP5MG and ATP5MGL and DMAC2L and NSF and ATP5F1A and ATP5F1B and ATP5F1C and ATP5F1D and ATP5F1E and ATP5PB and ATP5MC2 and ATP5ME and ATP5PF and ATP5PO and ATP5MF) or (ATP5PD and ATP5MG and ATP5MGL and DMAC2L and NSF and ATP5F1A and ATP5F1B and ATP5F1C and ATP5F1D and ATP5F1E and ATP5PB and ATP5MC2 and ATP5ME and ATP5PF and ATP5PO and ATP5MF) or (ATP5PD and ATP5MG and ATP5MGL and DMAC2L and NSF and ATP5F1A and ATP5F1B and ATP5F1C and ATP5F1D and ATP5F1E and ATP5PB and ATP5MC2 and ATP5ME and ATP5PF and ATP5PO and ATP5MF) or (ATP5PD and ATP5MG and ATP5MGL and DMAC2L and NSF and ATP5F1A and ATP5F1B and ATP5F1C and ATP5F1D and ATP5F1E and ATP5PB and ATP5MC2 and ATP5ME and ATP5PF and ATP5PO and ATP5MF) or (ATP5PD and ATP5MG and ATP5MGL and DMAC2L and NSF and ATP5F1A and ATP5F1B and ATP5F1C and ATP5F1D and ATP5F1E and ATP5PB and ATP5MC2 and ATP5ME and ATP5PF and ATP5PO and ATP5MF) or (ATP5PD and ATP5MG and ATP5MGL and DMAC2L and NSF and ATP5F1A and ATP5F1B and ATP5F1C and ATP5F1D and ATP5F1E and ATP5PB and ATP5MC2 and ATP5ME and ATP5PF and ATP5PO and ATP5MF) or (ATP5PD and ATP5MG and ATP5MGL and DMAC2L and NSF and ATP5F1A and ATP5F1B and ATP5F1C and ATP5F1D and ATP5F1E and ATP5PB and ATP5MC2 and ATP5ME and ATP5PF and ATP5PO and ATP5MF) or (ATP5PD and ATP5MG and ATP5MGL and DMAC2L and NSF and ATP5F1A and ATP5F1B and ATP5F1C and ATP5F1D and ATP5F1E and ATP5PB and ATP5MC2 and ATP5ME and ATP5PF and ATP5PO and ATP5MF) or (ATP5PD and ATP5MG and ATP5MGL and DMAC2L and NSF and ATP5F1A and ATP5F1B and ATP5F1C and ATP5F1D and ATP5F1E and ATP5PB and ATP5MC3 and ATP5ME and ATP5PF and ATP5PO and ATP5MF) or (ATP5PD and ATP5MG and ATP5MGL and DMAC2L and NSF and ATP5F1A and ATP5F1B and ATP5F1C and ATP5F1D and ATP5F1E and ATP5PB and ATP5MC3 and ATP5ME and ATP5PF and ATP5PO and ATP5MF) or (ATP5PD and ATP5MG and ATP5MGL and DMAC2L and NSF and ATP5F1A and ATP5F1B and ATP5F1C and ATP5F1D and ATP5F1E and ATP5PB and ATP5MC3 and ATP5ME and ATP5PF and ATP5PO and ATP5MF) or (ATP5PD and ATP5MG and ATP5MGL and DMAC2L and NSF and ATP5F1A and ATP5F1B and ATP5F1C and ATP5F1D and ATP5F1E and ATP5PB and ATP5MC3 and ATP5ME and ATP5PF and ATP5PO and ATP5MF) or (ATP5PD and ATP5MG and ATP5MGL and DMAC2L and NSF and ATP5F1A and ATP5F1B and ATP5F1C and ATP5F1D and ATP5F1E and ATP5PB and ATP5MC3 and ATP5ME and ATP5PF and ATP5PO and ATP5MF) or (ATP5PD and ATP5MG and ATP5MGL and DMAC2L and NSF and ATP5F1A and ATP5F1B and ATP5F1C and ATP5F1D and ATP5F1E and ATP5PB and ATP5MC3 and ATP5ME and ATP5PF and ATP5PO and ATP5MF) or (ATP5PD and ATP5MG and ATP5MGL and DMAC2L and NSF and ATP5F1A and ATP5F1B and ATP5F1C and ATP5F1D and ATP5F1E and ATP5PB and ATP5MC3 and ATP5ME and ATP5PF and ATP5PO and ATP5MF) or (ATP5PD and ATP5MG and ATP5MGL and DMAC2L and NSF and ATP5F1A and ATP5F1B and ATP5F1C and ATP5F1D and ATP5F1E and ATP5PB and ATP5MC3 and ATP5ME and ATP5PF and ATP5PO and ATP5MF) or (ATP5PD and ATP5MG and ATP5MGL and DMAC2L and NSF and ATP5F1A and ATP5F1B and ATP5F1C and ATP5F1D and ATP5F1E and ATP5PB and ATP5MC3 and ATP5ME and ATP5PF and ATP5PO and ATP5MF) or (ATP5PD and ATP5MG and ATP5MGL and DMAC2L and NSF and ATP5F1A and ATP5F1B and ATP5F1C and ATP5F1D and ATP5F1E and ATP5PB and ATP5MC3 and ATP5ME and ATP5PF and ATP5PO and ATP5MF) or (ATP5PD and ATP5MG and ATP5MGL and DMAC2L and NSF and ATP5F1A and ATP5F1B and ATP5F1C and ATP5F1D and ATP5F1E and ATP5PB and ATP5MC3 and ATP5ME and ATP5PF and ATP5PO and ATP5MF) or (ATP5PD and ATP5MG and ATP5MGL and DMAC2L and NSF and ATP5F1A and ATP5F1B and ATP5F1C and ATP5F1D and ATP5F1E and ATP5PB and ATP5MC3 and ATP5ME and ATP5PF and ATP5PO and ATP5MF) or (ATP5PD and ATP5MG and ATP5MGL and DMAC2L and NSF and ATP5F1A and ATP5F1B and ATP5F1C and ATP5F1D and ATP5F1E and ATP5PB and ATP5MC3 and ATP5ME and ATP5PF and ATP5PO and ATP5MF) or (ATP5PD and ATP5MG and ATP5MGL and DMAC2L and NSF and ATP5F1A and ATP5F1B and ATP5F1C and ATP5F1D and ATP5F1E and ATP5PB and ATP5MC3 and ATP5ME and ATP5PF and ATP5PO and ATP5MF) or (ATP5PD and ATP5MG and ATP5MGL and DMAC2L and NSF and ATP5F1A and ATP5F1B and ATP5F1C and ATP5F1D and ATP5F1E and ATP5PB and ATP5MC3 and ATP5ME and ATP5PF and ATP5PO and ATP5MF) or (ATP5PD and ATP5MG and ATP5MGL and DMAC2L and NSF and ATP5F1A and ATP5F1B and ATP5F1C and ATP5F1D and ATP5F1E and ATP5PB and ATP5MC3 and ATP5ME and ATP5PF and ATP5PO and ATP5MF) or (ATP5PD and ATP5MG and ATP5MGL and DMAC2L and NSF and ATP5F1A and ATP5F1B and ATP5F1C and ATP5F1D and ATP5F1E and ATP5PB and ATP5MC3 and ATP5ME and ATP5PF and ATP5PO and ATP5MF) or (ATP5PD and ATP5MG and ATP5MGL and DMAC2L and NSF and ATP5F1A and ATP5F1B and ATP5F1C and ATP5F1D and ATP5F1E and ATP5PB and ATP5MC3 and ATP5ME and ATP5PF and ATP5PO and ATP5MF) or (ATP5PD and ATP5MG and ATP5MGL and DMAC2L and NSF and ATP5F1A and ATP5F1B and ATP5F1C and ATP5F1D and ATP5F1E and ATP5PB and ATP5MC3 and ATP5ME and ATP5PF and ATP5PO and ATP5MF) or (ATP5PD and ATP5MG and ATP5MGL and DMAC2L and NSF and ATP5F1A and ATP5F1B and ATP5F1C and ATP5F1D and ATP5F1E and ATP5PB and ATP5MC3 and ATP5ME and ATP5PF and ATP5PO and ATP5MF) or (ATP5PD and ATP5MG and ATP5MGL and DMAC2L and NSF and ATP5F1A and ATP5F1B and ATP5F1C and ATP5F1D and ATP5F1E and ATP5PB and ATP5MC3 and ATP5ME and ATP5PF and ATP5PO and ATP5MF) or (ATP5PD and ATP5MG and ATP5MGL and DMAC2L and NSF and ATP5F1A and ATP5F1B and ATP5F1C and ATP5F1D and ATP5F1E and ATP5PB and ATP5MC3 and ATP5ME and ATP5PF and ATP5PO and ATP5MF) or (ATP5PD and ATP5MG and ATP5MGL and DMAC2L and NSF and ATP5F1A and ATP5F1B and ATP5F1C and ATP5F1D and ATP5F1E and ATP5PB and ATP5MC3 and ATP5ME and ATP5PF and ATP5PO and ATP5MF) or (ATP5PD and ATP5MG and ATP5MGL and DMAC2L and NSF and ATP5F1A and ATP5F1B and ATP5F1C and ATP5F1D and ATP5F1E and ATP5PB and ATP5MC3 and ATP5ME and ATP5PF and ATP5PO and ATP5MF) or (ATP5PD and ATP5MG and ATP5MGL and DMAC2L and NSF and ATP5F1A and ATP5F1B and ATP5F1C and ATP5F1D and ATP5F1E and ATP5PB and ATP5MC3 and ATP5ME and ATP5PF and ATP5PO and ATP5MF) or (ATP5PD and ATP5MG and ATP5MGL and DMAC2L and NSF and ATP5F1A and ATP5F1B and ATP5F1C and ATP5F1D and ATP5F1E and ATP5PB and ATP5MC3 and ATP5ME and ATP5PF and ATP5PO and ATP5MF) or (ATP5PD and ATP5MG and ATP5MGL and DMAC2L and NSF and ATP5F1A and ATP5F1B and ATP5F1C and ATP5F1D and ATP5F1E and ATP5PB and ATP5MC3 and ATP5ME and ATP5PF and ATP5PO and ATP5MF) or (ATP5PD and ATP5MG and ATP5MGL and DMAC2L and NSF and ATP5F1A and ATP5F1B and ATP5F1C and

Subsystem: Oxidative Phosphorylation